L-tyrosine degradation III in an organism or community that the file does not name
Subsystem of filtered-Reactions.tbl (DriesClose/Validation-PaRMMoSaHN), a genome-scale metabolic model of an organism or community that the file does not name. It holds 19 reactions and 8 genes.

- 2-Oxoglutarate + L-Tryptophan <=> L-Glutamate + Indolepyruvate in the cytosol. L-Tryptophan:2-oxoglutarate aminotransferase (EC 2.6.1.1, 2.6.1.57, 2.6.1.27), encoded by BPNJPA_14310. KEGG R00684; MetaNetX MNXR104947.
- 2-Oxoglutarate + 5-Hydroxy-L-tryptophan <=> L-Glutamate + 5-Hydroxyindolepyruvate in the cytosol. 5-Hydroxy-L-tryptophan:2-oxoglutarate aminotransferase (EC 2.6.1.1, 2.6.1.57, 2.6.1.27), encoded by BPNJPA_14310. MetaNetX MNXR107675.
- NAD + Ethanol <=> H+ + NADH + Acetaldehyde in the cytosol. Ethanol:NAD+ oxidoreductase (EC 1.1.1.1), encoded by BPNJPA_00800 or BPNJPA_09015. KEGG R00754; MetaNetX MNXR95725.
- NAD + Glycerol <=> H+ + NADH + D-Glyceraldehyde in the cytosol. Glycerol:NAD+ oxidoreductase (EC 1.1.1.1), encoded by BPNJPA_00800 or BPNJPA_09015 or BPNJPA_10250. KEGG R01036; MetaNetX MNXR95709.
- NAD + Retinol <=> H+ + NADH + Retinal in the cytosol. Retinol:NAD+ oxidoreductase (EC 1.1.1.1), encoded by BPNJPA_00800 or BPNJPA_09015. KEGG R02124; MetaNetX MNXR103439.
- H+ + NADH + Propanal <=> NAD + Optal in the cytosol. Propane-1,3-diol:NAD+ 1-oxidoreductase (EC 1.1.1.1), encoded by BPNJPA_00800 or BPNJPA_01710 or BPNJPA_01715 or BPNJPA_07535 or BPNJPA_09015 or BPNJPA_14555. KEGG R02377; MetaNetX MNXR95727.
- NAD + 2-phenylethanol <=> H+ + NADH + alpha-Tolualdehyde in the cytosol. Phenylethylalcohol:NAD+ oxidoreductase (EC 1.1.1.1), encoded by BPNJPA_00800 or BPNJPA_09015. KEGG R02611; MetaNetX MNXR95722.
- NAD + Tyrosol <=> H+ + NADH + 4-Hydroxyphenylacetaldehyde in the cytosol. 4-Hydroxyphenylethanol:NAD+ oxidoreductase (EC 1.1.1.1), encoded by BPNJPA_00800 or BPNJPA_09015. KEGG R04304; MetaNetX MNXR108795.
- NAD + 5beta-Cholestane-3alpha,7alpha,26-triol <=> H+ + NADH + 3alpha,7alpha-Dihydroxy-5beta-cholestan-26-al in the cytosol. rxn03282 (EC 1.1.1.1), encoded by BPNJPA_00800 or BPNJPA_09015. KEGG R04805; MetaNetX MNXR109129.
- NAD + 3,4-Dihydroxyphenylethyleneglycol <=> H+ + NADH + 3,4-Dihydroxymandelaldehyde in the cytosol. 3,4-Dihydroxyphenylethyleneglycol:NAD+ oxidoreductase (EC 1.1.1.1), encoded by BPNJPA_00800 or BPNJPA_09015. KEGG R04880; MetaNetX MNXR94833.
- NAD + Isoamyl alcohol <=> H+ + NADH + 3-Methylbutanal in the cytosol. 3-Methylbutanol:NAD(P) oxidoreductase (EC 1.1.1.1), encoded by BPNJPA_00800 or BPNJPA_09015. MetaNetX MNXR95720.
- NAD + 1-Naphthalenemethanol <=> H+ + NADH + 1-Naphthaldehyde in the cytosol. 1-hydroxymethylnaphthalene:NAD+ oxidoreductase (EC 1.1.1.1), encoded by BPNJPA_00800 or BPNJPA_09015. KEGG R06917; MetaNetX MNXR110642.
- NAD + (2-Naphthyl)methanol <=> H+ + NADH + 2-Naphthaldehyde in the cytosol. (2-naphthyl)methanol:NAD+ oxidoreductase (EC 1.1.1.1), encoded by BPNJPA_00800 or BPNJPA_09015. KEGG R06927; MetaNetX MNXR110652.
- H+ + NADH + Chloral hydrate => H2O + NAD + Trichloroethanol in the cytosol. Trichloroethanol:NAD+ oxidoreductase (EC 1.1.1.1), encoded by BPNJPA_00800 or BPNJPA_09015. KEGG R07105; MetaNetX MNXR110813.
- H+ + NADH + Aldophosphamide <=> NAD + Alcophosphamide in the cytosol. alcophosphamide:NAD+ oxidoreductase (EC 1.1.1.1), encoded by BPNJPA_00800 or BPNJPA_09015. KEGG R08281; MetaNetX MNXR111836.
- NAD + 2-Phenyl-1,3-propanediol monocarbamate <=> H+ + NADH + 3-Carbamoyl-2-phenylpropionaldehyde in the cytosol. 2-phenyl-1,3-propanediol monocarbamate:NAD+ oxidoreductase (EC 1.1.1.1), encoded by BPNJPA_00800 or BPNJPA_09015. KEGG R08306; MetaNetX MNXR111858.
- NAD + 4-Hydroxy-5-phenyltetrahydro-1,3-oxazin-2-one <=> H+ + NADH + 5-Phenyl-1,3-oxazinane-2,4-dione in the cytosol. 4-hydroxy-5-phenyltetrahydro-1,3-oxazin-2-one:NAD+ oxidoreductase (EC 1.1.1.1), encoded by BPNJPA_00800 or BPNJPA_09015. KEGG R08310; MetaNetX MNXR111862.
- NAD + trans-3-Chloro-2-propene-1-ol <=> H+ + NADH + 3-Chloroallyl aldehyde in the cytosol. trans-3-Chloro-2-propene-1-ol:NAD+ oxidoreductase (EC 1.1.1.1), encoded by BPNJPA_00800 or BPNJPA_09015. KEGG R05233; MetaNetX MNXR109409.
- NAD + cis-3-Chloro-2-propene-1-ol <=> H+ + NADH + cis-3-Chloroallyl aldehyde in the cytosol. cis-3-Chloro-2-propene-1-ol:NAD+ oxidoreductase (EC 1.1.1.1), encoded by BPNJPA_00800 or BPNJPA_09015. KEGG R05234; MetaNetX MNXR109410.

Genes: BPNJPA_14310, BPNJPA_00800, BPNJPA_09015, BPNJPA_10250, BPNJPA_01710, BPNJPA_01715, BPNJPA_07535, BPNJPA_14555